One subsystem of . (ModelSEED/MicrobiomeNotebooks), a genome-scale metabolic model of Alistipes senegalensis JC50: 7 reactions and 6 genes.
The model file names no subsystems; reactions are grouped by the subsystem or pathway that their identifiers have in BiGG, VMH, KEGG or MetaCyc, so a group may be only a fragment of its pathway.

1. 3-oxo-glutaryl-[acp] methyl ester synthase
   Malonyl-acyl-carrierprotein- + Malonyl-acp-methyl-ester <-> CO2 + ACP + 3-Ketoglutaryl-ACP-methyl-ester  (cytosol)
   Genes: DBJPFP_11015

2. 3-oxo-glutaryl-[acp] methyl ester reductase, EC 1.1.1.100
   NADPH + H+ + 3-Ketoglutaryl-ACP-methyl-ester <-> NADP + 3-Hydroxyglutaryl-ACP-methyl-ester  (cytosol)
   Genes: DBJPFP_14765 or DBJPFP_02025 or DBJPFP_09540

3. RXN-11477, EC 4.2.1.59
   3-Hydroxyglutaryl-ACP-methyl-ester -> H2O + Enoylglutaryl-ACP-methyl-esters  (cytosol)
   Genes: DBJPFP_11625

4. RXN-11478, EC 1.3.1.10
   NADPH + H+ + Enoylglutaryl-ACP-methyl-esters <-> NADP + Glutaryl-ACP-methyl-esters  (cytosol)
   Genes: DBJPFP_03400

5. 3-oxo-pimeloyl-[acp] methyl ester reductase, EC 1.1.1.100
   NADPH + H+ + 3-Ketopimeloyl-ACP-methyl-esters <-> NADP + 3-hydroxypimeloyl-ACP-methyl-esters  (cytosol)
   Genes: DBJPFP_14765 or DBJPFP_14765 or DBJPFP_02025 or DBJPFP_09540

6. RXN-11481, EC 4.2.1.59
   3-hydroxypimeloyl-ACP-methyl-esters -> H2O + Enoylpimeloyl-ACP-methyl-esters  (cytosol)
   Genes: DBJPFP_11625

7. RXN-11482, EC 1.3.1.10
   NADPH + H+ + Enoylpimeloyl-ACP-methyl-esters <-> NADP + O-[S-(6-methoxycarbonylhexanoyl)pantetheine-4'-phosphoryl]-L-serine(1-) residue  (cytosol)
   Genes: DBJPFP_03400

Subsystem: biotin biosynthesis I